Path2Models BMID000000141956: Pyruvate metabolism
Organism: Methylobacillus flagellatus (strain KT / ATCC 51484 / DSM 6875)
30 reactions and 39 genes.
The model assigns no subsystems; reactions are grouped by the KEGG pathway of their KEGG reaction, so a group may be only a fragment of its pathway. Arrows are two-way because the pipeline did not curate directions.

1. (S)-malate hydro-lyase (fumarate-forming) (MNXR2338_i), EC 4.2.1.2
   H2O + fumarate(2-) ⇌ (S)-malate  (intracellular)
   Genes: Mfla_1918 or MetaCyc_GHWJ_1964_MONOMER

2. (S)-Malate:(acceptor) oxidoreductase (MNXR59231_i), EC 1.1.5.4, 1.1.99.16
   H(+) + FAD + (S)-malate ⇌ H(+) + FADH2 + oxaloacetate  (intracellular)
   Genes: Mfla_0011

3. Pyruvate:carbon-dioxide ligase (ADP-forming) (MNXR4112_i), EC 6.4.1.1
   pyruvate + ATP + bicarbonate ⇌ H(+) + oxaloacetate + ADP + phosphate  (intracellular)
   Genes: Mfla_1511 or Mfla_1512

4. oxaloacetate carboxy-lyase (pyruvate-forming) (MNXR3932_i), EC 1.1.1.38, 1.1.1.40, 4.1.1.-, 4.1.1.3
   H(+) + oxaloacetate ⇌ CO(2) + pyruvate  (intracellular)
   Genes: Mfla_1511 or Mfla_1512 or MetaCyc_GHWJ_1549_MONOMER

5. pyruvate:thiamin diphosphate acetaldehydetransferase (decarboxylating) (MNXR59103_i), EC 1.2.4.1, 2.2.1.6, 4.1.1.1
   H(+) + H(+) + pyruvate + Thiamine diphosphate ⇌ CO(2) + 2-Hydroxyethyl-ThPP  (intracellular)
   Genes: Mfla_2074 or Mfla_2119 or Mfla_2120 or Mfla_2075 or Mfla_2076 or MetaCyc_GHWJ_2125_MONOMER

6. R03270 (MNXR59470_i), EC 1.2.4.1
   H(+) + [Dihydrolipoyllysine-residue acetyltransferase] S-acetyldihydrolipoyllysine + Thiamine diphosphate ⇌ 2-Hydroxyethyl-ThPP + Enzyme N6-(lipoyl)lysine  (intracellular)
   Genes: Mfla_2074 or Mfla_2075 or Mfla_2076

7. enzyme N6-(dihydrolipoyl)lysine:NAD+ oxidoreductase (MNXR60456_i), EC 1.8.1.4
   H(+) + NADH(2-) + Enzyme N6-(lipoyl)lysine ⇌ dihydrolipoylprotein + NAD(+)  (intracellular)
   Genes: Mfla_2076 or Mfla_2074 or Mfla_2075

8. acetyl-CoA:enzyme N6-(dihydrolipoyl)lysine S-acetyltransferase (MNXR15075_i), EC 2.3.1.12
   dihydrolipoylprotein + acetyl-CoA(4-) ⇌ CoA + [Dihydrolipoyllysine-residue acetyltransferase] S-acetyldihydrolipoyllysine  (intracellular)
   Genes: Mfla_2075 or Mfla_2074 or Mfla_2076

9. Acetaldehyde:NAD+ oxidoreductase (MNXR657_i), EC 1.17.1.4, 1.2.1.18, 1.2.1.19, 1.2.1.21, 1.2.1.22, 1.2.1.24, 1.2.1.28, 1.2.1.3, 1.2.1.31, 1.2.1.32, 1.2.1.36, 1.2.1.39, 1.2.1.41, 1.2.1.46, 1.2.1.47, 1.2.1.48, 1.2.1.5, 1.2.1.69, 1.2.1.8, 1.5.1.12
   H2O + acetaldehyde + NAD(+) ⇌ 2 H(+) + NADH(2-) + acetate  (intracellular)
   Genes: Mfla_1995

10. ATP:acetate phosphotransferase (MNXR390_i), EC 2.7.2.1, 2.7.2.15
   acetyl phosphate(2-) + ADP ⇌ acetate + ATP  (intracellular)
   Genes: Mfla_0741 or MetaCyc_GHWJ_764_MONOMER

11. ATP:acetate adenylyltransferase (MNXR56306_i), EC 6.2.1.1
   H(+) + acetate + ATP ⇌ diphosphate(3-) + acetyl AMP  (intracellular)
   Genes: Mfla_1727

12. acetyl adenylate:CoA acetyltransferase (MNXR56276_i), EC 6.2.1.1
   H(+) + AMP + acetyl-CoA(4-) ⇌ CoA + acetyl AMP  (intracellular)
   Genes: Mfla_1727

13. diphosphate:acetate phosphotransferase (MNXR8294_i), EC 2.7.2.12
   acetyl phosphate(2-) + phosphate ⇌ diphosphate(3-) + acetate  (intracellular)
   Genes: Mfla_0741

14. Acetaldehyde:NADP+ oxidoreductase (MNXR658_i), EC 1.2.1.3, 1.2.1.4, 1.2.1.5
   H2O + NADP(+) + acetaldehyde ⇌ 2 H(+) + acetate + NADPH  (intracellular)
   Genes: Mfla_1995

15. Acetate:CoA ligase (ADP-forming) (MNXR9724_i), EC 6.2.1.13
   CoA + acetate + ATP ⇌ acetyl-CoA(4-) + ADP + phosphate  (intracellular)
   Genes: Mfla_1727

16. acetyl-CoA:3-methyl-2-oxobutanoate C-acetyltransferase (thioester-hydrolysing, carboxymethyl-forming) (MNXR3135_i), EC 2.3.3.13, 4.1.3.12
   H2O + acetyl-CoA(4-) + 3-methyl-2-oxobutanoate ⇌ H(+) + CoA + (2S)-2-isopropylmalate(2-)  (intracellular)
   Genes: Mfla_0517 or Mfla_0748 or MetaCyc_GHWJ_536_MONOMER or MetaCyc_GHWJ_771_MONOMER

17. acetyl-CoA:phosphate acetyltransferase (MNXR4502_i), EC 2.3.1.8
   CoA + acetyl phosphate(2-) ⇌ acetyl-CoA(4-) + phosphate  (intracellular)
   Genes: Mfla_0740 or MetaCyc_GHWJ_763_MONOMER

18. Acetyl-CoA:carbon-dioxide ligase (ADP-forming) (MNXR358_i), EC 6.4.1.2
   H(+) + malonyl-CoA(5-) + ADP + phosphate ⇌ acetyl-CoA(4-) + ATP + bicarbonate  (intracellular)
   Genes: Mfla_0024 or Mfla_0025 or Mfla_1248 or Mfla_1696

19. Acetyl-CoA:formate C-acetyltransferase (MNXR4175_i), EC 1.97.1.4, 2.3.1.54
   CoA + pyruvate ⇌ acetyl-CoA(4-) + formate  (intracellular)
   Genes: Mfla_2074 or Mfla_2075 or Mfla_2076

20. pyruvate:ferredoxin 2-oxidoreductase (CoA-acetylating) (MNXR56605_i), EC 1.2.7.-, 1.2.7.1
   H(+) + CO(2) + reduced ferredoxin + acetyl-CoA(4-) ⇌ CoA + oxidized ferredoxin + pyruvate  (intracellular)
   Genes: Mfla_2074 or Mfla_2075 or Mfla_2076

21. ATP:pyruvate 2-O-phosphotransferase (MNXR4545_i), EC 2.7.1.40
   pyruvate + ATP ⇌ H(+) + ADP + phosphoenolpyruvate  (intracellular)
   Genes: Mfla_2244 or Mfla_1624 or Mfla_2203 or MetaCyc_GHWJ_2301_MONOMER

22. ATP:pyruvate,water phosphotransferase (MNXR4414_i), EC 2.7.9.2
   H2O + pyruvate + ATP ⇌ 2 H(+) + AMP + phosphoenolpyruvate + phosphate  (intracellular)
   Genes: Mfla_2203 or Mfla_2244 or MetaCyc_GHWJ_2260_MONOMER

23. NTP:pyruvate O2-phosphotransferase (MNXR15015_i), EC 2.7.1.40
   pyruvate + ribonucleoside triphosphate ⇌ ribonucleoside diphosphate + phosphoenolpyruvate  (intracellular)
   Genes: Mfla_2244 or Mfla_2203

24. (R)-Lactate:NAD+ oxidoreductase (MNXR3212_i), EC 1.1.1.28
   H(+) + NADH(2-) + pyruvate ⇌ (R)-lactate + NAD(+)  (intracellular)
   Genes: Mfla_0399 or MetaCyc_GHWJ_416_MONOMER

25. (R)-S-Lactoylglutathione hydrolase (MNXR2772_i), EC 3.1.2.6
   H(+) + (R)-lactate + glutathione ⇌ (R)-S-lactoylglutathionate(1-) + H2O  (intracellular)
   Genes: Mfla_1481 or Mfla_1733 or MetaCyc_GHWJ_1518_MONOMER

26. (R)-S-Lactoylglutathione methylglyoxal-lyase (isomerizing) (MNXR3231_i), EC 4.4.1.5
   methylglyoxal + glutathione ⇌ (R)-S-lactoylglutathionate(1-)  (intracellular)
   Genes: Mfla_0739 or MetaCyc_GHWJ_762_MONOMER

27. (S)-Lactate:NAD+ oxidoreductase (MNXR3215_i), EC 1.1.1.27
   H(+) + NADH(2-) + pyruvate ⇌ (S)-lactate + NAD(+)  (intracellular)

28. (S)-lactaldehyde:NAD+ oxidoreductase (MNXR3204_i), EC 1.2.1.-, 1.2.1.21, 1.2.1.22
   H2O + (S)-lactaldehyde + NAD(+) ⇌ 2 H(+) + NADH(2-) + (S)-lactate  (intracellular)
   Genes: MetaCyc_GHWJ_2043_MONOMER

29. (S)-malate:NAD+ oxidoreductase (MNXR3464_i), EC 1.1.1.299, 1.1.1.37, 1.1.1.38
   H(+) + NADH(2-) + oxaloacetate ⇌ NAD(+) + (S)-malate  (intracellular)

30. acetaldehyde:NAD+ oxidoreductase (CoA-acetylating) (MNXR353_i), EC 1.2.1.10
   H(+) + NADH(2-) + acetyl-CoA(4-) ⇌ CoA + acetaldehyde + NAD(+)  (intracellular)

Genes: Mfla_1995, Mfla_2074, Mfla_2119, Mfla_2120, Mfla_2075, Mfla_2076, MetaCyc_GHWJ_2125_MONOMER, Mfla_2244, Mfla_1624, Mfla_2203, MetaCyc_GHWJ_2301_MONOMER, Mfla_1918, MetaCyc_GHWJ_1964_MONOMER, Mfla_1511, Mfla_1512, Mfla_0517, Mfla_0748, MetaCyc_GHWJ_536_MONOMER, MetaCyc_GHWJ_771_MONOMER, Mfla_0740, MetaCyc_GHWJ_763_MONOMER, Mfla_0741, MetaCyc_GHWJ_764_MONOMER, MetaCyc_GHWJ_2260_MONOMER, Mfla_0739, MetaCyc_GHWJ_762_MONOMER, Mfla_0399, MetaCyc_GHWJ_416_MONOMER, Mfla_1481, Mfla_1733, MetaCyc_GHWJ_1518_MONOMER, Mfla_0011, Mfla_1727, Mfla_0024, Mfla_0025, Mfla_1248, Mfla_1696, MetaCyc_GHWJ_1549_MONOMER, MetaCyc_GHWJ_2043_MONOMER